One subsystem of SRR9220115.asm1 (Gibbons-Lab/2021_microbiome_course_data), a genome-scale metabolic model of an organism or community that the file does not name: 8 reactions and 15 genes.
The model file names no subsystems; reactions are grouped by the subsystem or pathway that their identifiers have in BiGG, VMH, KEGG or MetaCyc, so a group may be only a fragment of its pathway.

- ATP + D-Galactose -> ADP + D-Galactose 6-phosphate + H+ in the cytosol. A6PAG, encoded by k141_229_25.
- CTP + D-Fructose 6-phosphate -> CDP + D-Fructose 1,6-bisphosphate + H+ in the cytosol. CD6P, encoded by k141_101_18.
- D-Fructose 1-phosphate <-> Dihydroxyacetone phosphate + D-Glyceraldehyde in the cytosol. D Fructose 1 phosphate D glyceraldehyde 3 phosphate lyase (EC 4.1.2.13), encoded by k141_107_13 or k141_219_3 or k141_220_41 or k141_226_3 or k141_250_55.
- D-Fructose 6-phosphate + ITP -> D-Fructose 1,6-bisphosphate + H+ + IDP in the cytosol. ID6P, encoded by k141_101_18.
- GTP + H+ + D-Mannose 1-phosphate -> GDP-D-mannose + Diphosphate in the cytosol. Mannose 1 phosphate guanylyltransferase (EC 2.7.7.13), encoded by k141_150_89 or k141_196_44 or k141_196_54.
- H+ [extracellular space] + L-Rhamnose [extracellular space] -> H+ [cytosol] + L-Rhamnose [cytosol]. L-rhamnose transport via proton symport, encoded by k141_63_84.
- NAD+ + D-Sorbitol -> D-Fructose + H+ + NADH in the cytosol. D sorbitol dehydrogenase  D fructose producing (EC 1.1.1.14, 1.1.1.15), encoded by k141_156_13 or k141_250_15 or k141_63_83 or k141_63_85.
- D-Fructose 6-phosphate + UTP -> D-Fructose 1,6-bisphosphate + H+ + UDP in the cytosol. UTP:D-fructose-6-phosphate 1-phosphotransferase EC:2.7.1.11, encoded by k141_101_18.

Subsystem: Fructose and mannose metabolism